# Catabolism of salicylate esters (SalAR Operon activation) (SMP0538942)

Organism: Neisseria macacae ATCC 33926
Category: Metabolite Pathway / Metabolic
Propagated by homology from SMP0290493

## Summary
The salAR operon in Acinetobacter sp. strain ADP1 is a sophisticated regulatory unit that plays a crucial role in the catabolism of salicylate, a compound that can originate from sources such as ethyl salicylate. When the concentration of salicylate in the environment reaches a high level, it acts as an inducer for the regulatory protein SalR. Upon its activation, SalR binds to the promoter region of the salAR operon, initiating the transcription of its genes. This process primarily enhances the expression of salA, which encodes salicylate hydroxylase. This enzyme catalyzes the conversion of salicylate into catechol, an important metabolic intermediate. Once produced, catechol is further processed by the catBCIJFD operon, which is integral to the subsequent degradation pathway. This operon facilitates the transformation of catechol into 3-Oxoadipate , which is then broken down into succinate. Succinate is a pivotal component that enters the tricarboxylic acid (TCA) cycle, thereby contributing to the organism’s energy production. Through this metabolic route, Acinetobacter sp. strain ADP1 not only efficiently utilizes salicylate and its derivatives as carbon sources but also integrates the breakdown products into its broader energy-generating pathways. This seamless transition from salicylate to catechol and subsequently to succinate underscores the intricacy and efficiency of metabolic regulation in responses to environmental cues, illustrating the organism's ability to adapt to diverse substrates and optimize its energy yield.